Pathway: Microbial metabolism in diverse environments - Nelumbo nucifera (sacred lotus) (part 2 of 2)
KEGG pathway nnu01120
Organism: Nelumbo nucifera (sacred lotus) (Eukaryotes > Plants > Eudicots > Lotus family)
Derived from the reference map by orthology, which does not show that the pathway is active here.

Further reactions
  4-Aminobutanoate <=> Succinate semialdehyde. 4-Aminobutanoate + Pyruvate <=> Succinate semialdehyde + L-Alanine (R10178, EC 2.6.1.96). Catalysed by 4-aminobutyrate---pyruvate transaminase: POP2 (104599670).
  L-Glutamate <=> L-Glutamyl-tRNA(Glu). tRNA(Glu) + L-Glutamate + ATP <=> L-Glutamyl-tRNA(Glu) + Diphosphate + AMP (R05578, EC 6.1.1.17). Catalysed by glutamyl-tRNA synthetase: 104596688, ERS (104606861).
  L-Glutamyl-tRNA(Glu) <=> (S)-4-Amino-5-oxopentanoate. L-Glutamyl-tRNA(Glu) + NADPH + H+ <=> (S)-4-Amino-5-oxopentanoate + tRNA(Glu) + NADP+ (R04109, EC 1.2.1.70). Catalysed by glutamyl-tRNA reductase: 104595576, 104610544.
  (S)-4-Amino-5-oxopentanoate <=> 5-Aminolevulinate. 5-Aminolevulinate <=> (S)-4-Amino-5-oxopentanoate (R02272, EC 5.4.3.8). Catalysed by glutamate-1-semialdehyde 2,1-aminomutase: 104591788.
  5-Aminolevulinate <=> Porphobilinogen. 2 5-Aminolevulinate <=> Porphobilinogen + 2 H2O (R00036, EC 4.2.1.24). Catalysed by porphobilinogen synthase: HEMB1 (104597834).
  Porphobilinogen <=> Hydroxymethylbilane. 4 Porphobilinogen + H2O <=> Hydroxymethylbilane + 4 Ammonia (R00084, EC 2.5.1.61). Catalysed by hydroxymethylbilane synthase: HEMC (104610973).
  Hydroxymethylbilane <=> Uroporphyrinogen III. Hydroxymethylbilane <=> Uroporphyrinogen III + H2O (R03165, EC 4.2.1.75). Catalysed by uroporphyrinogen-III synthase: HEMD (104605667).
  Uroporphyrinogen III <=> Precorrin 2. 2 S-Adenosyl-L-methionine + Uroporphyrinogen III <=> 2 S-Adenosyl-L-homocysteine + Precorrin 2 (R03194, EC 2.1.1.107). Catalysed by uroporphyrin-III C-methyltransferase: UPM1 (104597524).
  Isocitrate <=> Glyoxylate. Isocitrate <=> Succinate + Glyoxylate (R00479, EC 4.1.3.1). Catalysed by isocitrate/methylisocitrate lyase: 104585660, ICL (104604882).
  Isocitrate <=> 2-Oxoglutarate. Isocitrate + NAD+ <=> 2-Oxoglutarate + CO2 + NADH + H+ (R00709, EC 1.1.1.41). Catalysed by isocitrate dehydrogenase (NAD+): 104593346, 104599192, 104599244, 104601278, 104603177.
  3-Phospho-D-glycerate <=> 3-Phosphonooxypyruvate. 3-Phospho-D-glycerate + NAD+ <=> 3-Phosphonooxypyruvate + NADH + H+ (R01513, EC 1.1.1.95). Catalysed by D-3-phosphoglycerate dehydrogenase / 2-oxoglutarate reductase: 104588138, 104603133, 104607170.
  D-Glyceraldehyde 3-phosphate <=> 3-Phospho-D-glycerate. D-Glyceraldehyde 3-phosphate + NADP+ + H2O <=> 3-Phospho-D-glycerate + NADPH + H+ (R01058, EC 1.2.1.9). Catalysed by glyceraldehyde-3-phosphate dehydrogenase (NADP+): 104603324, 104610711, 104610767.
  D-Fructose 6-phosphate <=> D-Fructose 1,6-bisphosphate. Diphosphate + D-Fructose 6-phosphate <=> Orthophosphate + D-Fructose 1,6-bisphosphate (R00764, EC 2.7.1.90). Catalysed by diphosphate-dependent phosphofructokinase: 104588051, 104594094, 104603836, 104606877, 104610420.
  D-Ribose 5-phosphate <=> 5-Phospho-alpha-D-ribose 1-diphosphate. ATP + D-Ribose 5-phosphate <=> AMP + 5-Phospho-alpha-D-ribose 1-diphosphate (R01049, EC 2.7.6.1). Catalysed by ribose-phosphate pyrophosphokinase: 104606444, 104610402.
  L-Pipecolate <=> (S)-2,3,4,5-Tetrahydropyridine-2-carboxylate. L-Pipecolate + Oxygen <=> (S)-2,3,4,5-Tetrahydropyridine-2-carboxylate + Hydrogen peroxide (R02204, EC 1.5.3.7). Catalysed by sarcosine oxidase / L-pipecolate oxidase: 104609076.
  L-2-Aminoadipate 6-semialdehyde <=> L-2-Aminoadipate. L-2-Aminoadipate 6-semialdehyde + NAD+ + H2O <=> L-2-Aminoadipate + NADH + H+ (R03102, EC 1.2.1.31). Catalysed by aldehyde dehydrogenase family 7 member A1: ALDH7B4.
  L-2-Aminoadipate 6-semialdehyde <=> L-2-Aminoadipate. L-2-Aminoadipate 6-semialdehyde + NADP+ + H2O <=> L-2-Aminoadipate + NADPH + H+ (R03103, EC 1.2.1.31). Catalysed by aldehyde dehydrogenase family 7 member A1: ALDH7B4.
  L-Serine <=> O-Acetyl-L-serine. L-Serine + Acetyl-CoA <=> O-Acetyl-L-serine + CoA (R00586, EC 2.3.1.30). Catalysed by serine O-acetyltransferase: 104600763, 104603749, 104604403, 104606605.
  Hydrogen sulfide + O-Acetyl-L-serine <=> Acetate + L-Cysteine. O-Acetyl-L-serine + Hydrogen sulfide <=> L-Cysteine + Acetate (R00897, EC 2.5.1.47). Catalysed by cysteine synthase: 104586991, 104594239, 104596538, 104611726; L-3-cyanoalanine synthase/ cysteine synthase: CYSC1 (104610634).
  L-Serine <=> 5,10-Methylenetetrahydromethanopterin. L-Serine + 5,6,7,8-Tetrahydromethanopterin <=> 5,10-Methylenetetrahydromethanopterin + Glycine + H2O (R09099, EC 2.1.2.1). Catalysed by glycine hydroxymethyltransferase: SHM3, 104588452, 104588714, 104595554, 104609082, 104612058, 109114895.
  2-Phospho-D-glycerate <=> 3-Phospho-D-glycerate (R01518, EC 5.4.2.11, 5.4.2.12). Catalysed by 2,3-bisphosphoglycerate-dependent phosphoglycerate mutase: 104600104; 2,3-bisphosphoglycerate-independent phosphoglycerate mutase: 104612943; 2,3-bisphosphoglycerate-dependent phosphoglycerate mutase: 104605586.
  alpha-D-Glucose 6-phosphate <=> beta-D-Fructose 6-phosphate (R02740, EC 5.3.1.9). Catalysed by glucose-6-phosphate isomerase: 104595713, 104601885, 104603808, 104608602.
  Homogentisate <=> 4-Maleylacetoacetate. Homogentisate + Oxygen <=> 4-Maleylacetoacetate (R02519, EC 1.13.11.5). Catalysed by homogentisate 1,2-dioxygenase: HGO (104613176).
  4-Maleylacetoacetate <=> 4-Fumarylacetoacetate (R03181, EC 5.2.1.2). Catalysed by maleylacetoacetate isomerase: 104593872, 104611833.
  3-Fumarylpyruvate <=> Fumarate + Pyruvate. 3-Fumarylpyruvate + H2O <=> Fumarate + Pyruvate (R01085, EC 3.7.1.5). Catalysed by acylpyruvate hydrolase: 104598901.
  Formate <=> CO2. Formate + NAD+ <=> H+ + CO2 + NADH (R00519, EC 1.17.1.9). Catalysed by formate dehydrogenase: FDH (104593213).
  S-(Hydroxymethyl)glutathione <=> S-Formylglutathione. S-(Hydroxymethyl)glutathione + NAD+ <=> S-Formylglutathione + NADH + H+ (R06983, EC 1.1.1.284). Catalysed by S-(hydroxymethyl)glutathione dehydrogenase / alcohol dehydrogenase: 104602100, 104602724, 104608646, 104612080.
  S-Formylglutathione <=> Formate. S-Formylglutathione + H2O <=> Formate + Glutathione (R00527, EC 3.1.2.12). Catalysed by S-formylglutathione hydrolase: SFGH (104606350).
  D-Gluconic acid <=> 6-Phospho-D-gluconate. ATP + D-Gluconic acid <=> ADP + 6-Phospho-D-gluconate (R01737, EC 2.7.1.12). Catalysed by gluconokinase: 104596313, 104612856.
  L-Aspartate 4-semialdehyde <=> (2S,4S)-4-Hydroxy-2,3,4,5-tetrahydrodipicolinate. L-Aspartate 4-semialdehyde + Pyruvate <=> (2S,4S)-4-Hydroxy-2,3,4,5-tetrahydrodipicolinate + H2O (R10147, EC 4.3.3.7). Catalysed by 4-hydroxy-tetrahydrodipicolinate synthase: 104610990, 104611865.
  Xanthine <=> Urate. Xanthine + NAD+ + H2O <=> Urate + NADH + H+ (R02103, EC 1.17.1.4). Catalysed by xanthine dehydrogenase/oxidase: 104603426.
  Urate <=> 5-Hydroxyisourate. Urate + Oxygen + H2O <=> 5-Hydroxyisourate + Hydrogen peroxide (R02106, EC 1.7.3.3). Catalysed by urate oxidase: 104590108, 104601391.
  (S)-Allantoin <=> Allantoate. (S)-Allantoin + H2O <=> Allantoate (R02425, EC 3.5.2.5). Catalysed by allantoinase: ALN (104587179).
  Urea <=> HCO3- + Ammonia. Urea + 2 H2O <=> HCO3- + 2 Ammonia (R13420, EC 3.5.1.5). Catalysed by urease: URE (104591664).
  Ammonia <=> L-Glutamine. ATP + L-Glutamate + Ammonia <=> ADP + Orthophosphate + L-Glutamine (R00253, EC 6.3.1.2). Catalysed by glutamine synthetase: 104592454, GS2 (104596403), 104607404, 104607411.
  (S)-Ureidoglycolate <=> Ammonia + CO2. (S)-Ureidoglycolate + H2O <=> Glyoxylate + 2 Ammonia + CO2 (R00469, EC 3.5.1.116). Catalysed by ureidoglycolate amidohydrolase: UAH (104612407).
  Allantoate <=> (S)-Ureidoglycine. Allantoate + H2O <=> (S)-Ureidoglycine + Ammonia + CO2 (R02423, EC 3.5.3.9). Catalysed by allantoate deiminase: AAH (104599727).
  (S)-Ureidoglycine <=> (S)-Ureidoglycolate. (S)-Ureidoglycine + H2O <=> (S)-Ureidoglycolate + Ammonia (R05554, EC 3.5.3.26). Catalysed by (S)-ureidoglycine aminohydrolase: UGLYAH (104606373).
  1,3,7-Trimethyluric acid <=> 3,6,8-Trimethylallantoin. 1,3,7-Trimethyluric acid + Oxygen + 2 H2O <=> 3,6,8-Trimethylallantoin + CO2 + Hydrogen peroxide (R07981, EC 1.7.3.3). Catalysed by urate oxidase: 104590108, 104601391.
  Acrylic acid <=> Acrylamide. Acrylic acid + Ammonia <=> Acrylamide + H2O (R05551, EC 3.5.1.4). Catalysed by amidase: 104605553, 104607875, AMI1 (104612430).
  Sulfate <=> Adenylyl sulfate. ADP + Sulfate <=> Orthophosphate + Adenylyl sulfate (R00530, EC 2.7.7.5). Catalysed by sulfate adenylyltransferase (ADP) / adenylylsulfatase: HINT4 (104598528).
  3'-Phosphoadenylyl sulfate <=> Adenylyl sulfate. 3'-Phosphoadenylyl sulfate + H2O <=> Adenylyl sulfate + Orthophosphate (R00508, EC 3.1.3.7). Catalysed by 3'(2'), 5'-bisphosphate nucleotidase: 104605643, 104605708, 104612584; 3'(2'), 5'-bisphosphate nucleotidase / inositol polyphosphate 1-phosphatase: 104606715.
  Sulfite <=> Sulfate. Sulfite + Oxygen + H2O <=> Sulfate + Hydrogen peroxide (R00533, EC 1.8.3.1). Catalysed by sulfite oxidase: SOX (104592903).
  Sulfite <=> Adenylyl sulfate. AMP + Sulfite + Glutathione disulfide <=> Adenylyl sulfate + 2 Glutathione (R05717, EC 1.8.4.9). Catalysed by adenylyl-sulfate reductase (glutathione): 104588316, 104612772.
  S-Sulfanylglutathione <=> Sulfite. S-Sulfanylglutathione + Oxygen + H2O <=> Glutathione + Sulfite (R08678, EC 1.13.11.18). Catalysed by sulfur dioxygenase: 104585933, 104610283.
  Methanethiol <=> Hydrogen sulfide. Methanethiol + Oxygen + H2O <=> Hydrogen sulfide + Formaldehyde + Hydrogen peroxide (R01851, EC 1.8.3.4). Catalysed by methanethiol oxidase: 104591214.
  Thiosulfate <=> Sulfite. Thiosulfate + Cyanide ion <=> Sulfite + Thiocyanate (R01931, EC 2.8.1.1). Catalysed by thiosulfate/3-mercaptopyruvate sulfurtransferase: 104587862.
  D-Glucose 1-phosphate <=> UDP-glucose. UTP + D-Glucose 1-phosphate <=> Diphosphate + UDP-glucose (R00289, EC 2.7.7.64, 2.7.7.9). Catalysed by UTP--glucose-1-phosphate uridylyltransferase: 104589540, 104590451; UDP-sugar pyrophosphorylase: USP (104606683).
  UDP-glucose <=> UDP-glucuronate. UDP-glucose + H2O + 2 NAD+ <=> UDP-glucuronate + 2 NADH + 2 H+ (R00286, EC 1.1.1.22). Catalysed by UDPglucose 6-dehydrogenase: 104597981, 104597982, 104598784, 104598792, 104601106.
  O-Phospho-L-serine <=> L-Serine. O-Phospho-L-serine + H2O <=> L-Serine + Orthophosphate (R00582, EC 3.1.3.3). Catalysed by phosphoserine phosphatase: 104598170, 104599196.
  Ethanol <=> Acetaldehyde. Ethanol + NADP+ <=> Acetaldehyde + NADPH + H+ (R00746, EC 1.1.1.2). Catalysed by alcohol dehydrogenase (NADP+): 104592716, 104597090, 104597251, 104601121, 104601125, 104602502.
  Ethanol <=> Acetaldehyde. Ethanol + NAD+ <=> Acetaldehyde + NADH + H+ (R00754, EC 1.1.1.1). Catalysed by alcohol dehydrogenase: 104591592, 104593731, 104604654; S-(hydroxymethyl)glutathione dehydrogenase / alcohol dehydrogenase: 104602100, 104602724, 104608646, 104612080; alcohol dehydrogenase class-P: 104587947, 104587949, 104587950, 104589271, 104589272, 104602143, 104606799.
  D-Fructose 1-phosphate <=> Glycerone phosphate. D-Fructose 1-phosphate <=> Glycerone phosphate + D-Glyceraldehyde (R02568, EC 4.1.2.13). Catalysed by fructose-bisphosphate aldolase, class I: FBA4, 104589811, 104592611, 104594310, 104602041, 104607517, 104612484, PDE345.
  alpha-D-Glucose <=> beta-D-Glucose (R01602, EC 5.1.3.3). Catalysed by aldose 1-epimerase: 104586790, 104596537, 104597087, 104603444, 104609989.
  beta-D-Glucose <=> beta-D-Glucose 6-phosphate. ATP + beta-D-Glucose <=> ADP + beta-D-Glucose 6-phosphate (R01600, EC 2.7.1.1). Catalysed by hexokinase: 104589874, HXK2 (104592043), 104604479, HXK3 (104605346), HKL3 (104607580), 104608892, 104608947.
  alpha-D-Glucose <=> alpha-D-Glucose 6-phosphate. ATP + alpha-D-Glucose <=> ADP + alpha-D-Glucose 6-phosphate (R01786, EC 2.7.1.1). Catalysed by hexokinase: 104589874, HXK2, 104604479, HXK3, HKL3, 104608892, 104608947.
  D-Glucose 1-phosphate <=> alpha-D-Glucose 6-phosphate (R00959, EC 5.4.2.2). Catalysed by phosphoglucomutase: 104596231, 104603722, 104607342, 104608353.
  Benzoyl phosphate <=> Benzoate. Benzoyl phosphate + H2O <=> Benzoate + Orthophosphate (R01421, EC 3.6.1.7). Catalysed by acylphosphatase: 104586321.
  D-Glucuronate <=> D-Glucuronate 1-phosphate. ATP + D-Glucuronate <=> ADP + D-Glucuronate 1-phosphate (R01476, EC 2.7.1.43). Catalysed by glucuronokinase: 104609170.
  D-Glucuronate 1-phosphate <=> UDP-glucuronate. UTP + D-Glucuronate 1-phosphate <=> Diphosphate + UDP-glucuronate (R01381, EC 2.7.7.64). Catalysed by UDP-sugar pyrophosphorylase: USP.
  Pyridoxine <=> Pyridoxal. Pyridoxine + NADP+ <=> Pyridoxal + NADPH + H+ (R01708, EC 1.1.1.65). Catalysed by pyridoxine 4-dehydrogenase: PLR1 (104593477).
  Pyridoxamine <=> Pyridoxal. Pyridoxamine + H2O + Oxygen <=> Pyridoxal + Ammonia + Hydrogen peroxide (R01710, EC 1.4.3.5). Catalysed by pyridoxamine 5'-phosphate oxidase: 104604731; pyridoxal 5'-phosphate synthase / NAD(P)H-hydrate epimerase: 104608614.
  Pyridoxine <=> Pyridoxal. Pyridoxine + Oxygen <=> Pyridoxal + Hydrogen peroxide (R01711, EC 1.4.3.5). Catalysed by pyridoxamine 5'-phosphate oxidase: 104604731; pyridoxal 5'-phosphate synthase / NAD(P)H-hydrate epimerase: 104608614.
  L-Homoserine <=> O-Phospho-L-homoserine. ATP + L-Homoserine <=> ADP + O-Phospho-L-homoserine (R01771, EC 2.7.1.39). Catalysed by homoserine kinase: 104585877, HSK (104589962).
  O-Phospho-L-homoserine <=> L-Threonine. O-Phospho-L-homoserine + H2O <=> L-Threonine + Orthophosphate (R01466, EC 4.2.3.1). Catalysed by threonine synthase: 104600632.
  L-Threonine <=> Glycine. L-Threonine <=> Glycine + Acetaldehyde (R00751, EC 4.1.2.48). Catalysed by threonine aldolase: 104589995, 104600884.
  L-Homoserine <=> L-Aspartate 4-semialdehyde. L-Homoserine + NAD+ <=> L-Aspartate 4-semialdehyde + NADH + H+ (R01773, EC 1.1.1.3). Catalysed by bifunctional aspartokinase / homoserine dehydrogenase 1: 104603257, 104609119.
  L-Homoserine <=> L-Aspartate 4-semialdehyde. L-Homoserine + NADP+ <=> L-Aspartate 4-semialdehyde + NADPH + H+ (R01775, EC 1.1.1.3). Catalysed by bifunctional aspartokinase / homoserine dehydrogenase 1: 104603257, 104609119.
  Pectin <=> Pectate. Pectin + n H2O <=> n Methanol + Pectate (R02362, EC 3.1.1.11). Catalysed by pectinesterase: 104587615, 104590558, 104590575, 104590882, 104590930, 104590999, 104592038, 104594011, 104594609, 104597652, PME31 (104598168), 104598379, 104598591, 104598592, 104598714, 104598897, 104599040, 104599041, 104599055, 104599290, 104599291, 104599379, 104600445, 104600786, 104602277, 104602278, 104602409, 104604473, PMEPCRA (104604877), 104605315, 104606202, 104606203, 104606204, QRT1 (104606641), 104607217, 104607522, 104608086, 104609247, 104609248, 104609251, 104609398, 104611220, 104612038, 109114579, 109114976.
  Pectate <=> Digalacturonate. Pectate + H2O <=> Digalacturonate + Pectate (R02360, EC 3.2.1.15). Catalysed by polygalacturonase: 104586414, 104586794, 104586795, 104586828, 104591004, 104591005, 104591117, 104591199, 104592628, 104592629, 104593409, 104593660, 104593661, 104595462, 104595463, 104595465, QRT2 (104597398), 104598702, 104598708, 104599074, 104602387, 104604197, 104610334, 104612167, 104612168, 104612169.
  Digalacturonate <=> D-Galacturonate. Digalacturonate + H2O <=> 2 D-Galacturonate (R07413, EC 3.2.1.67). Catalysed by galacturan 1,4-alpha-galacturonidase: 104591020, 104591434, 104593249, 104594667, 104599053, 104599054, 104603814, 104606249, 104606848.
  Pectate <=> 4-(4-Deoxy-alpha-D-gluc-4-enuronosyl)-D-galacturonate. Pectate <=> 4-(4-Deoxy-alpha-D-gluc-4-enuronosyl)-D-galacturonate + Pectate (R02361, EC 4.2.2.2). Catalysed by pectate lyase: 104586789, 104587349, 104587909, 104591566, 104593013, 104594663, 104594849, 104596859, 104599253, 104602148, 104604548.
  (S)-Lactate <=> Pyruvate. (S)-Lactate + NAD+ <=> Pyruvate + NADH + H+ (R00703, EC 1.1.1.27). Catalysed by L-lactate dehydrogenase: 104598553, 104598555, 109114717.
  6-Hydroxyhexanoic acid <=> Adipate semialdehyde. 6-Hydroxyhexanoic acid + NADP+ <=> Adipate semialdehyde + NADPH + H+ (R05231, EC 1.1.1.2). Catalysed by alcohol dehydrogenase (NADP+): 104592716, 104597090, 104597251, 104601121, 104601125, 104602502.
  LL-2,6-Diaminoheptanedioate <=> meso-2,6-Diaminoheptanedioate (R02735, EC 5.1.1.7). Catalysed by diaminopimelate epimerase: 104599281.
  meso-2,6-Diaminoheptanedioate <=> L-Lysine. meso-2,6-Diaminoheptanedioate <=> L-Lysine + CO2 (R00451, EC 4.1.1.20). Catalysed by diaminopimelate decarboxylase: 104595632, 104601807.
  3-Hydroxy-3-(4-methylpent-3-en-1-yl)glutaryl-CoA <=> 7-Methyl-3-oxo-6-octenoyl-CoA. 3-Hydroxy-3-(4-methylpent-3-en-1-yl)glutaryl-CoA <=> 7-Methyl-3-oxo-6-octenoyl-CoA + Acetate (R08090, EC 4.1.3.4). Catalysed by hydroxymethylglutaryl-CoA lyase: 104590270, 104607826.
  (2E)-5-Methylhexa-2,4-dienoyl-CoA <=> 3-Hydroxy-5-methylhex-4-enoyl-CoA. (2E)-5-Methylhexa-2,4-dienoyl-CoA + H2O <=> 3-Hydroxy-5-methylhex-4-enoyl-CoA (R08093, EC 4.2.1.17). Catalysed by enoyl-CoA hydratase: ECHIA.
  O-Phospho-L-serine <=> 3-Phosphonooxypyruvate. O-Phospho-L-serine + 2-Oxoglutarate <=> 3-Phosphonooxypyruvate + L-Glutamate (R04173, EC 2.6.1.52). Catalysed by phosphoserine aminotransferase: 104604143.
  2,3,4,5-Tetrahydrodipicolinate <=> (2S,4S)-4-Hydroxy-2,3,4,5-tetrahydrodipicolinate. 2,3,4,5-Tetrahydrodipicolinate + NAD+ + H2O <=> (2S,4S)-4-Hydroxy-2,3,4,5-tetrahydrodipicolinate + NADH + H+ (R04198, EC 1.17.1.8). Catalysed by 4-hydroxy-tetrahydrodipicolinate reductase: 104600380.
  2,3,4,5-Tetrahydrodipicolinate <=> (2S,4S)-4-Hydroxy-2,3,4,5-tetrahydrodipicolinate. 2,3,4,5-Tetrahydrodipicolinate + NADP+ + H2O <=> (2S,4S)-4-Hydroxy-2,3,4,5-tetrahydrodipicolinate + NADPH + H+ (R04199, EC 1.17.1.8). Catalysed by 4-hydroxy-tetrahydrodipicolinate reductase: 104600380.
  Chloroacetaldehyde <=> Chloroacetic acid. Chloroacetaldehyde + NAD+ + H2O <=> Chloroacetic acid + NADH + H+ (R05286, EC 1.2.1.3). Catalysed by aldehyde dehydrogenase (NAD+): 104587549, 104593233, 104602015, 104603467, 104605787, 104607546, 104607896.
  trans-3-Chloro-2-propene-1-ol <=> trans-3-Chloroallyl aldehyde. trans-3-Chloro-2-propene-1-ol + NAD+ <=> trans-3-Chloroallyl aldehyde + NADH + H+ (R05233, EC 1.1.1.1). Catalysed by alcohol dehydrogenase: 104591592, 104593731, 104604654; S-(hydroxymethyl)glutathione dehydrogenase / alcohol dehydrogenase: 104602100, 104602724, 104608646, 104612080.
  trans-3-Chloroallyl aldehyde <=> trans-3-Chloroacrylic acid. trans-3-Chloroallyl aldehyde + H2O <=> trans-3-Chloroacrylic acid + 2 H+ (R05237, EC 1.2.1.3). Catalysed by aldehyde dehydrogenase (NAD+): 104587549, 104593233, 104602015, 104603467, 104605787, 104607546, 104607896.
  cis-3-Chloro-2-propene-1-ol <=> cis-3-Chloroallyl aldehyde. cis-3-Chloro-2-propene-1-ol + NAD+ <=> cis-3-Chloroallyl aldehyde + NADH + H+ (R05234, EC 1.1.1.1). Catalysed by alcohol dehydrogenase: 104591592, 104593731, 104604654; S-(hydroxymethyl)glutathione dehydrogenase / alcohol dehydrogenase: 104602100, 104602724, 104608646, 104612080.
  cis-3-Chloroallyl aldehyde <=> cis-3-Chloroacrylic acid. cis-3-Chloroallyl aldehyde + H2O <=> cis-3-Chloroacrylic acid + 2 H+ (R05238, EC 1.2.1.3). Catalysed by aldehyde dehydrogenase (NAD+): 104587549, 104593233, 104602015, 104603467, 104605787, 104607546, 104607896.
  1-Hydroxymethylnaphthalene <=> 1-Naphthaldehyde. 1-Hydroxymethylnaphthalene + NAD+ <=> 1-Naphthaldehyde + NADH + H+ (R06917, EC 1.1.1.1). Catalysed by alcohol dehydrogenase: 104591592, 104593731, 104604654; S-(hydroxymethyl)glutathione dehydrogenase / alcohol dehydrogenase: 104602100, 104602724, 104608646, 104612080.
  (2-Naphthyl)methanol <=> 2-Naphthaldehyde. (2-Naphthyl)methanol + NAD+ <=> 2-Naphthaldehyde + NADH + H+ (R06927, EC 1.1.1.1). Catalysed by alcohol dehydrogenase: 104591592, 104593731, 104604654; S-(hydroxymethyl)glutathione dehydrogenase / alcohol dehydrogenase: 104602100, 104602724, 104608646, 104612080.
  2-Phenylacetamide <=> Phenylacetic acid. 2-Phenylacetamide + H2O <=> Phenylacetic acid + Ammonia (R02540, EC 3.5.1.4). Catalysed by amidase: 104605553, 104607875, AMI1.
  Benzamide <=> Benzoate. Benzamide + H2O <=> Benzoate + Ammonia (R05590, EC 3.5.1.4). Catalysed by amidase: 104605553, 104607875, AMI1.
  (R)-Lactate <=> Methylglyoxal. (R)-Lactate <=> Methylglyoxal + H2O (R09796, EC 4.2.1.130). Catalysed by D-lactate dehydratase: DJ1D (104607008), YLS5 (104609573).

Other genes on the map
  104600911: isoprenylcysteine alpha-carbonyl methylesterase ICME-like [K15889; EC 3.1.1.-]
  104603088: probable isoprenylcysteine alpha-carbonyl methylesterase ICMEL2 [K15889; EC 3.1.1.-]

Modules complete in this genome
  Pentose phosphate pathway (Pentose phosphate cycle) (M00004)
  Pentose phosphate pathway, oxidative phase, glucose-6P => ribulose-5P (M00006)
  Pentose phosphate pathway, non-oxidative phase, fructose-6P => ribose-5P (M00007)
  C4-dicarboxylic acid cycle, phosphoenolpyruvate carboxykinase type (M00170)
  C4-dicarboxylic acid cycle, NAD - malic enzyme type (M00171)
  C4-dicarboxylic acid cycle, NADP - malic enzyme type (M00172)
  Assimilatory nitrate reduction, nitrate => ammonia (M00531)
  CAM (Crassulacean acid metabolism), dark (M00168)
  Reductive pentose phosphate cycle (Calvin cycle) (M00165)
  CAM (Crassulacean acid metabolism), light (M00169)
